A KEGG organism pathway
Organism: Candida dubliniensis (Eukaryotes > Fungi > Ascomycetes > Pichiomycetes)
The steps and any description are KEGG's general ones. This genome's genes are matched to them by orthology.

[Reactions]
  Catechol => cis,cis-Muconate. Catechol + Oxygen <=> cis,cis-Muconate (R00817, EC 1.13.11.1). Catalysed by catechol 1,2-dioxygenase: HQD2 (CD36_42120).
  4-Methylcatechol => 3-Methyl-cis,cis-hexadienedioate. 4-Methylcatechol + Oxygen <=> 3-Methyl-cis,cis-hexadienedioate (R05299, EC 1.13.11.1). Catalysed by catechol 1,2-dioxygenase: HQD2.
  Phenol => 4-Hydroxybenzoate. 4-Hydroxybenzoate <=> Phenol + CO2 (R01238, EC 4.1.1.61). Catalysed by flavin prenyltransferase: CD36_64170.
  6-Hydroxyhexanoic acid => Adipate semialdehyde. 6-Hydroxyhexanoic acid + NADP+ <=> Adipate semialdehyde + NADPH + H+ (R05231, EC 1.1.1.2). Catalysed by alcohol dehydrogenase (NADP+): CD36_62710.
  1-Hydroxymethylnaphthalene => 1-Naphthaldehyde. 1-Hydroxymethylnaphthalene + NAD+ <=> 1-Naphthaldehyde + NADH + H+ (R06917, EC 1.1.1.1). Catalysed by S-(hydroxymethyl)glutathione dehydrogenase / alcohol dehydrogenase: FDH1 (CD36_35225); alcohol dehydrogenase, propanol-preferring: CD36_07850, CD36_19080, CD36_27000, CD36_54650.
  (2-Naphthyl)methanol => 2-Naphthaldehyde. (2-Naphthyl)methanol + NAD+ <=> 2-Naphthaldehyde + NADH + H+ (R06927, EC 1.1.1.1). Catalysed by S-(hydroxymethyl)glutathione dehydrogenase / alcohol dehydrogenase: FDH1; alcohol dehydrogenase, propanol-preferring: CD36_07850, CD36_19080, CD36_27000, CD36_54650.

Name of this pathway: Degradation of aromatic compounds - Candida dubliniensis
KEGG pathway cdu01220
Class: Pathway map
